blankName (saracardoso/Metabolic_Models): Pantothenate and CoA biosynthesis
Organism: Homo sapiens
19 reactions and 15 genes.

1. MAR04715, EC 2.7.1.33, 2.7.1.34
   ATP + pantetheine => ADP + H+ + phosphopantetheine  (mitochondria)
   Genes: PANK3 or PANK2 or PANK1 or PANK4
   Evidence: PMID 13163064, 15105273, 15659606 Closed in the default model.

2. MAR04734, EC 2.7.7.3
   ATP + H+ + phosphopantetheine => dephospho-CoA + PPi  (mitochondria)
   Genes: COASY
   Evidence: PMID 11923312, 11994049, 13163064, 15893380

3. MAR04058, EC 2.7.1.24
   ATP + dephospho-CoA => ADP + CoA + H+  (mitochondria)
   Genes: COASY
   Evidence: PMID 11923312, 11994049, 13163064, 15893380

4. MAR04731, EC 2.7.1.33
   (R)-4-phosphopantothenoyl-cysteine + ADP + H+ <=> ATP + N-pantothenoylcysteine  (mitochondria)
   Genes: PANK3 or PANK2 or PANK1 or PANK4
   Evidence: PMID 10625688, 13630913, 15105273, 15659606, 16040613

5. MAR04733, EC 4.1.1.36
   (R)-4-phosphopantothenoyl-cysteine + H+ => CO2 + phosphopantetheine  (mitochondria)
   Genes: PPCDC
   Evidence: PMID 11923312, 13630913, 15893380, 4459135, 6061681

6. MAR07731, EC 3.1.3.2
   CoA + H2O => dephospho-CoA + Pi  (lysosome)
   Genes: ACP2 Closed in the default model.

7. MAR03871, EC 2.7.1.24
   ATP + dephospho-CoA => ADP + CoA + H+  (cytosol)
   Genes: COASY
   Evidence: PMID 11923312, 11994049, 13163064, 15893380

8. MAR04498, EC 3.1.4.14
   [ACP] + H2O => apo-[ACP] + H+ + phosphopantetheine  (cytosol)
   Evidence: PMID 220505, 5671058

9. MAR04500, EC 2.7.8.-
   apo-[ACP] + CoA => [ACP] + H+ + PAP  (cytosol)
   Genes: AASDHPPT
   Evidence: PMID 12815048, 4561013

10. MAR04727, EC 2.7.7.3
   ATP + H+ + phosphopantetheine <=> dephospho-CoA + PPi  (cytosol)
   Genes: COASY
   Evidence: PMID 11923312, 11994049, 13163064, 15893380

11. MAR04732, EC 3.6.1.9
   dephospho-CoA + H2O => AMP + 2 H+ + phosphopantetheine  (cytosol)
   Genes: ENPP3 or ENPP1
   Evidence: PMID 11579996, 11946484 Closed in the default model.

12. MAR08792
   H2O + phosphopantetheine => pantetheine + Pi  (cytosol)

13. MAR04714, EC 2.7.1.33, 2.7.1.34
   ATP + pantetheine => ADP + H+ + phosphopantetheine  (cytosol)
   Genes: PANK3 or PANK2 or PANK1 or PANK4
   Evidence: PMID 13163064, 15105273, 15659606 Closed in the default model.

14. MAR04717, EC 3.5.1.92
   H2O + pantetheine <=> cysteamine + pantothenate  (cytosol)
   Genes: VNN1 or VNN2
   Evidence: PMID 13163064

15. MAR04718, EC 2.7.1.33
   ATP + pantothenate => ADP + D-4-phosphopantothenate + H+  (cytosol)
   Genes: PANK3 or PANK2 or PANK1 or PANK4
   Evidence: PMID 10625688, 11923312, 13630913, 15105273, 15659606, 15893380, 16040613, 17242360, 2995137, 2999132, 4337331, 7084227

16. MAR04723, EC 6.3.2.5
   CTP + cysteine + D-4-phosphopantothenate => (R)-4-phosphopantothenoyl-cysteine + CMP + H+ + PPi  (cytosol)
   Genes: PPCS
   Evidence: PMID 11923312, 12906824, 15893380

17. MAR04725, EC 4.1.1.36
   (R)-4-phosphopantothenoyl-cysteine + H+ => CO2 + phosphopantetheine  (cytosol)
   Genes: PPCDC
   Evidence: PMID 11923312, 13630913, 15893380, 4459135, 6061681

18. MAR04730, EC 2.7.1.33
   (R)-4-phosphopantothenoyl-cysteine + ADP + H+ <=> ATP + N-pantothenoylcysteine  (cytosol)
   Genes: PANK3 or PANK2 or PANK1 or PANK4
   Evidence: PMID 10625688, 13630913, 15105273, 15659606, 16040613

19. MAR04716, EC 4.1.1.30
   H+ + N-pantothenoylcysteine => CO2 + pantetheine  (cytosol)
   Genes: GCDH or SYCE2
   Evidence: PMID 13163064 Closed in the default model.